ecoli (jotech/gapseq): p-cymene degradation to p-cumate
Organism: an organism or community that the file does not name
5 reactions and 9 genes.

reaction | equation | compartment | EC | gene rule | PMID
rxn01032_c0: Benzaldehyde:NAD+ oxidoreductase | H2O + NAD + Benzaldehyde <-> 2 H+ + NADH + Benzoate | cytosol | 1.2.1.29 | NP_414846.1 or NP_415816.1 or NP_415903.4 or NP_415933.1 or NP_415961.1 or NP_416042.2 or NP_417147.1 | -
rxn01918_c0: Gentisate aldehyde:NAD+ oxidoreductase | H2O + NAD + Gentisate aldehyde <-> 2 H+ + NADH + Gentisate | cytosol | 1.2.1.29 | NP_414846.1 or NP_415816.1 or NP_415903.4 or NP_415933.1 or NP_415961.1 or NP_416042.2 or NP_417147.1 | -
rxn01943_c0: 4-Hydroxyphenylacetaldehyde:NAD+ oxidoreductase | H2O + NAD + 4-Hydroxyphenylacetaldehyde <-> 2 H+ + NADH + 4-Hydroxyphenylacetate | cytosol | 1.2.1.5 | NP_414846.1 or NP_415816.1 or NP_415903.4 or NP_415933.1 or NP_415961.1 or NP_416042.2 or NP_417147.1 | -
rxn02364_c0: 3,4-Dihydroxyphenylacetaldehyde:NAD+ oxidoreductase | H2O + NAD + Protocatechuatealdehyde <-> 2 H+ + NADH + Homoprotocatechuate | cytosol | 1.2.1.5 | NP_414846.1 or NP_415757.1 or NP_415816.1 or NP_415903.4 or NP_415933.1 or NP_415961.1 or NP_416042.2 or NP_417147.1 or NP_418045.4 | -
rxn03550_c0: p-cumic aldehyde:NAD+ oxidoreductase | H2O + NAD + Cuminaldehyde <-> 2 H+ + NADH + p-Cumate | cytosol | 1.2.1.29 | NP_414846.1 or NP_415816.1 or NP_415903.4 or NP_415933.1 or NP_415961.1 or NP_416042.2 or NP_417147.1 | -